# Carbon metabolism - Serinicoccus hydrothermalis
KEGG pathway serj01200
Organism: Serinicoccus hydrothermalis (Prokaryotes > Bacteria > Actinomycetota > Serinicoccus)
Projected from a reference pathway through KEGG orthologs, so not all of it need apply to this organism.
Class: Pathway map

Carbon metabolism is the most basic aspect of life. This map presents an overall view of central carbon metabolism, where the number of carbons is shown for each compound denoted by a circle, excluding a cofactor (CoA, CoM, THF, or THMPT) that is replaced by an asterisk. The map contains carbon utilization pathways of glycolysis (map00010), pentose phosphate pathway (map00030), and citrate cycle (map00020), and six known carbon fixation pathways (map00710 and map00720) as well as some pathways of methane metabolism (map00680). The six carbon fixation pathways are: (1) reductive pentose phosphate cycle (Calvin cycle) in plants and cyanobacteria that perform oxygenic photosynthesis, (2) reductive citrate cycle in photosynthetic green sulfur bacteria and some chemolithoautotrophs, (3) 3-hydroxypropionate bi-cycle in photosynthetic green nonsulfur bacteria, two variants of 4-hydroxybutyrate pathways in Crenarchaeota called (4) hydroxypropionate-hydroxybutyrate cycle and (5) dicarboxylate-hydroxybutyrate cycle, and (6) reductive acetyl-CoA pathway in methanogenic bacteria.

## Pentose phosphate pathway (Pentose phosphate cycle) (module M00004, complete in this genome)
1. beta-D-Glucose 6-phosphate => D-Glucono-1,5-lactone 6-phosphate. beta-D-Glucose 6-phosphate + NADP+ <=> D-Glucono-1,5-lactone 6-phosphate + NADPH + H+ (R02736, EC 1.1.1.363, 1.1.1.49). Catalysed by glucose-6-phosphate 1-dehydrogenase: SGUI_0254, SGUI_0890, SGUI_2275. Alternatively: beta-D-Glucose 6-phosphate + NAD+ <=> D-Glucono-1,5-lactone 6-phosphate + NADH + H+ (R10907, EC 1.1.1.363). Catalysed by glucose-6-phosphate 1-dehydrogenase: SGUI_0254, SGUI_0890, SGUI_2275.
2. D-Glucono-1,5-lactone 6-phosphate => 6-Phospho-D-gluconate. D-Glucono-1,5-lactone 6-phosphate + H2O <=> 6-Phospho-D-gluconate (R02035, EC 3.1.1.31). Catalysed by 6-phosphogluconolactonase: SGUI_2051.
3. 6-Phospho-D-gluconate => D-Ribulose 5-phosphate. 6-Phospho-D-gluconate + NADP+ <=> D-Ribulose 5-phosphate + CO2 + NADPH + H+ (R01528, EC 1.1.1.44). Catalysed by 6-phosphogluconate dehydrogenase: SGUI_1870, SGUI_3206. Alternatively: 6-Phospho-D-gluconate + NAD+ <=> D-Ribulose 5-phosphate + CO2 + NADH + H+ (R10221, EC 1.1.1.343). Catalysed by 6-phosphogluconate dehydrogenase: SGUI_1870, SGUI_3206.
4. D-Ribulose 5-phosphate <=> D-Xylulose 5-phosphate (R01529, EC 5.1.3.1). Catalysed by ribulose-phosphate 3-epimerase: SGUI_0209.
5. From the product of step 3: D-Ribulose 5-phosphate <=> D-Ribose 5-phosphate. D-Ribose 5-phosphate <=> D-Ribulose 5-phosphate (R01056, EC 5.3.1.6). Catalysed by ribose 5-phosphate isomerase B: SGUI_1120.
6. D-Ribose 5-phosphate + D-Xylulose 5-phosphate <=> Sedoheptulose 7-phosphate + D-Glyceraldehyde 3-phosphate. Sedoheptulose 7-phosphate + D-Glyceraldehyde 3-phosphate <=> D-Ribose 5-phosphate + D-Xylulose 5-phosphate (R01641, EC 2.2.1.1). Catalysed by transketolase: SGUI_0257.
7. Sedoheptulose 7-phosphate + D-Glyceraldehyde 3-phosphate <=> D-Erythrose 4-phosphate + D-Fructose 6-phosphate (R08575, EC 2.2.1.2). Catalysed by transaldolase: SGUI_0256.
8. D-Erythrose 4-phosphate + D-Xylulose 5-phosphate <=> D-Fructose 6-phosphate + D-Glyceraldehyde 3-phosphate. D-Fructose 6-phosphate + D-Glyceraldehyde 3-phosphate <=> D-Erythrose 4-phosphate + D-Xylulose 5-phosphate (R01067, EC 2.2.1.1). Catalysed by transketolase: SGUI_0257.
9. D-Fructose 6-phosphate <=> alpha-D-Glucose 6-phosphate. alpha-D-Glucose 6-phosphate <=> D-Fructose 6-phosphate (R13199, EC 5.3.1.9). Catalysed by glucose-6-phosphate isomerase: SGUI_0255.
10. alpha-D-Glucose 6-phosphate <=> beta-D-Glucose 6-phosphate (R02739, EC 5.3.1.9). Catalysed by glucose-6-phosphate isomerase: SGUI_0255.

## Glycolysis (Embden-Meyerhof pathway), glucose => pyruvate (module M00001, complete in this genome)
1. alpha-D-Glucose => alpha-D-Glucose 6-phosphate. ATP + alpha-D-Glucose <=> ADP + alpha-D-Glucose 6-phosphate (R01786, EC 2.7.1.2). Catalysed by glucokinase: SGUI_0814, SGUI_0815. Alternatively: Polyphosphate + alpha-D-Glucose <=> Polyphosphate + alpha-D-Glucose 6-phosphate (R02189, EC 2.7.1.63). Catalysed by polyphosphate glucokinase: SGUI_0133.
2. alpha-D-Glucose 6-phosphate <=> D-Fructose 6-phosphate. Reaction R13199 (SGUI_0255), as in step 9 of module M00004.
3. D-Fructose 6-phosphate => D-Fructose 1,6-bisphosphate. ATP + D-Fructose 6-phosphate <=> ADP + D-Fructose 1,6-bisphosphate (R00756, EC 2.7.1.11). Catalysed by ATP-dependent phosphofructokinase / diphosphate-dependent phosphofructokinase: SGUI_2267.
4. D-Fructose 1,6-bisphosphate <=> Glycerone phosphate + D-Glyceraldehyde 3-phosphate (R01068, EC 4.1.2.13). Catalysed by fructose-bisphosphate aldolase, class II: SGUI_1539.
5. Glycerone phosphate <=> D-Glyceraldehyde 3-phosphate. D-Glyceraldehyde 3-phosphate <=> Glycerone phosphate (R01015, EC 5.3.1.1). Catalysed by triosephosphate isomerase (TIM): SGUI_0250.
6. D-Glyceraldehyde 3-phosphate <=> 3-Phospho-D-glyceroyl phosphate. D-Glyceraldehyde 3-phosphate + Orthophosphate + NAD+ <=> 3-Phospho-D-glyceroyl phosphate + NADH + H+ (R01061, EC 1.2.1.12). Catalysed by glyceraldehyde 3-phosphate dehydrogenase (phosphorylating): SGUI_0248.
7. 3-Phospho-D-glyceroyl phosphate <=> 3-Phospho-D-glycerate. ATP + 3-Phospho-D-glycerate <=> ADP + 3-Phospho-D-glyceroyl phosphate (R01512, EC 2.7.2.3). Catalysed by phosphoglycerate kinase: SGUI_0249.
8. 3-Phospho-D-glycerate <=> 2-Phospho-D-glycerate. 2-Phospho-D-glycerate <=> 3-Phospho-D-glycerate (R01518, EC 5.4.2.11). Catalysed by 2,3-bisphosphoglycerate-dependent phosphoglycerate mutase: SGUI_2605.
9. 2-Phospho-D-glycerate <=> Phosphoenolpyruvate. 2-Phospho-D-glycerate <=> Phosphoenolpyruvate + H2O (R00658, EC 4.2.1.11). Catalysed by enolase 1/2/3: SGUI_1331.
10. Phosphoenolpyruvate => Pyruvate. ATP + Pyruvate <=> ADP + Phosphoenolpyruvate (R00200, EC 2.7.1.40). Catalysed by pyruvate kinase: SGUI_0223.

## Citrate cycle (TCA cycle, Krebs cycle) (module M00009, complete in this genome)
1. Acetyl-CoA + Oxaloacetate <=> Citrate. Citrate + CoA <=> Acetyl-CoA + H2O + Oxaloacetate (R00351, EC 2.3.3.1, 2.3.3.5). Catalysed by citrate synthase: SGUI_2060, SGUI_2061, SGUI_2994; 2-methylcitrate synthase: SGUI_1802.
2. Citrate => Isocitrate. Citrate <=> cis-Aconitate + H2O (R01325, EC 4.2.1.3). Catalysed by aconitate hydratase A / 2-methylisocitrate dehydratase: SGUI_0584. Then: Isocitrate <=> cis-Aconitate + H2O (R01900, EC 4.2.1.3). Catalysed by aconitate hydratase A / 2-methylisocitrate dehydratase: SGUI_0584. Alternatively: Citrate <=> Isocitrate (R01324, EC 4.2.1.3). Catalysed by aconitate hydratase A / 2-methylisocitrate dehydratase: SGUI_0584.
3. Isocitrate => 2-Oxoglutarate. Isocitrate + NADP+ <=> Oxalosuccinate + NADPH + H+ (R01899, EC 1.1.1.42). Catalysed by isocitrate dehydrogenase: SGUI_2978. Then: Oxalosuccinate <=> 2-Oxoglutarate + CO2 (R00268, EC 1.1.1.42). Catalysed by isocitrate dehydrogenase: SGUI_2978. Alternatively: Isocitrate + NADP+ <=> 2-Oxoglutarate + CO2 + NADPH + H+ (R00267, EC 1.1.1.42). Catalysed by isocitrate dehydrogenase: SGUI_2978.
4. 2-Oxoglutarate + Enzyme N6-(lipoyl)lysine => [Dihydrolipoyllysine-residue succinyltransferase] S-succinyldihydrolipoyllysine. 2-Oxoglutarate + Thiamin diphosphate <=> 3-Carboxy-1-hydroxypropyl-ThPP + CO2 (R00621, EC 1.2.4.2). Catalysed by multifunctional 2-oxoglutarate metabolism enzyme: SGUI_1274. Then: 3-Carboxy-1-hydroxypropyl-ThPP + Enzyme N6-(lipoyl)lysine <=> [Dihydrolipoyllysine-residue succinyltransferase] S-succinyldihydrolipoyllysine + Thiamin diphosphate (R03316, EC 1.2.4.2). Catalysed by multifunctional 2-oxoglutarate metabolism enzyme: SGUI_1274. Alternatively: 2-Oxoglutarate + Enzyme N6-(lipoyl)lysine <=> [Dihydrolipoyllysine-residue succinyltransferase] S-succinyldihydrolipoyllysine + CO2 (R01700, EC 1.2.4.2). Catalysed by multifunctional 2-oxoglutarate metabolism enzyme: SGUI_1274.
5. [Dihydrolipoyllysine-residue succinyltransferase] S-succinyldihydrolipoyllysine => Succinyl-CoA + Enzyme N6-(dihydrolipoyl)lysine. Succinyl-CoA + Enzyme N6-(dihydrolipoyl)lysine <=> CoA + [Dihydrolipoyllysine-residue succinyltransferase] S-succinyldihydrolipoyllysine (R02570, EC 2.3.1.61). Catalysed by multifunctional 2-oxoglutarate metabolism enzyme: SGUI_1274.
6. Enzyme N6-(dihydrolipoyl)lysine => Enzyme N6-(lipoyl)lysine. Enzyme N6-(dihydrolipoyl)lysine + NAD+ <=> Enzyme N6-(lipoyl)lysine + NADH + H+ (R07618, EC 1.8.1.4). Catalysed by dihydrolipoyl dehydrogenase: SGUI_2549.
Alternative to steps 4-5: 2-Oxoglutarate <=> Succinyl-CoA. 2 Reduced ferredoxin + Succinyl-CoA + CO2 + 2 H+ <=> 2 Oxidized ferredoxin + 2-Oxoglutarate + CoA (R01197, EC 1.2.7.11, 1.2.7.3). Catalysed by 2-oxoglutarate/2-oxoacid ferredoxin oxidoreductase subunit alpha: SGUI_2804; 2-oxoglutarate/2-oxoacid ferredoxin oxidoreductase subunit beta: SGUI_2803.
7. Succinyl-CoA <=> Succinate. ATP + Succinate + CoA <=> ADP + Orthophosphate + Succinyl-CoA (R00405, EC 6.2.1.5). Catalysed by succinyl-CoA synthetase alpha subunit: SGUI_3073; succinyl-CoA synthetase beta subunit: SGUI_3072.
8. Succinate <=> Fumarate. Quinone + Succinate <=> Hydroquinone + Fumarate (R02164, EC 1.3.5.1). Catalysed by succinate dehydrogenase flavoprotein subunit: SGUI_1366; succinate dehydrogenase iron-sulfur subunit: SGUI_1365; succinate dehydrogenase cytochrome b subunit: SGUI_1367.
9. Fumarate <=> (S)-Malate. (S)-Malate <=> Fumarate + H2O (R01082, EC 4.2.1.2). Catalysed by fumarate hydratase, class II: SGUI_0063.
10. (S)-Malate <=> Oxaloacetate. (S)-Malate + NAD+ <=> Oxaloacetate + NADH + H+ (R00342, EC 1.1.1.37). Catalysed by malate dehydrogenase: SGUI_3084.

## Methylcitrate cycle (module M00982, complete in this genome)
1. Oxaloacetate + Propanoyl-CoA <=> 2-Methylcitrate. 2-Methylcitrate + CoA <=> Propanoyl-CoA + Oxaloacetate + H2O (R00931, EC 2.3.3.5). Catalysed by 2-methylcitrate synthase: SGUI_1802.
2. 2-Methylcitrate => 2-Methyl-trans-aconitate. Reaction R11263. No gene is listed for this step.
3. 2-Methyl-trans-aconitate => (Z)-But-2-ene-1,2,3-tricarboxylate. Reaction R11264. No gene is listed for this step.
Alternative to steps 2-3: 2-Methylcitrate => (Z)-But-2-ene-1,2,3-tricarboxylate. 2-Methylcitrate <=> (Z)-But-2-ene-1,2,3-tricarboxylate + H2O (R04424, EC 4.2.1.79). Catalysed by 2-methylcitrate dehydratase: SGUI_1804.
4. (Z)-But-2-ene-1,2,3-tricarboxylate <=> (2S,3R)-3-Hydroxybutane-1,2,3-tricarboxylate. (2S,3R)-3-Hydroxybutane-1,2,3-tricarboxylate <=> (Z)-But-2-ene-1,2,3-tricarboxylate + H2O (R04425, EC 4.2.1.99). Catalysed by aconitate hydratase A / 2-methylisocitrate dehydratase: SGUI_0584.
5. (2S,3R)-3-Hydroxybutane-1,2,3-tricarboxylate <=> Succinate. (2S,3R)-3-Hydroxybutane-1,2,3-tricarboxylate <=> Pyruvate + Succinate (R00409, EC 4.1.3.30). Catalysed by isocitrate/methylisocitrate lyase: SGUI_3270; methylisocitrate lyase: SGUI_1803.
6. Succinate <=> Fumarate. Reaction R02164 (SGUI_1366, SGUI_1365, SGUI_1367), as in step 8 of module M00009.
7. Fumarate <=> (S)-Malate. Reaction R01082 (SGUI_0063), as in step 9 of module M00009.
8. (S)-Malate <=> Oxaloacetate. Reaction R00342 (SGUI_3084), as in step 10 of module M00009.

## Glyoxylate cycle (module M00012, complete in this genome)
1. Acetyl-CoA + Oxaloacetate <=> Citrate. Reaction R00351 (SGUI_2060, SGUI_2061, SGUI_2994, SGUI_1802), as in step 1 of module M00009.
2. Citrate => cis-Aconitate. Reaction R01325 (SGUI_0584), as in step 2 of module M00009.
3. cis-Aconitate => Isocitrate. Reaction R01900 (SGUI_0584), as in step 2 of module M00009.
4. Isocitrate => Glyoxylate. Isocitrate <=> Succinate + Glyoxylate (R00479, EC 4.1.3.1). Catalysed by isocitrate/methylisocitrate lyase: SGUI_3270.
5. Acetyl-CoA + Glyoxylate <=> (S)-Malate. (S)-Malate + CoA <=> Acetyl-CoA + H2O + Glyoxylate (R00472, EC 2.3.3.9). Catalysed by malate synthase: SGUI_0052, SGUI_3269.
6. (S)-Malate <=> Oxaloacetate. Reaction R00342 (SGUI_3084), as in step 10 of module M00009.

## Glycine cleavage system (module M00621, complete in this genome)
1. Glycine + Lipoylprotein <=> [Protein]-S8-aminomethyldihydrolipoyllysine + CO2 (R03425, EC 1.4.4.2). Catalysed by glycine cleavage system P protein (glycine dehydrogenase): SGUI_0386.
2. [Protein]-S8-aminomethyldihydrolipoyllysine + Tetrahydrofolate <=> Dihydrolipoylprotein + 5,10-Methylenetetrahydrofolate + Ammonia (R04125, EC 2.1.2.10). Catalysed by glycine cleavage system T protein (aminomethyltransferase): SGUI_0842.
3. Dihydrolipoylprotein => Lipoylprotein. Dihydrolipoylprotein + NAD+ <=> Lipoylprotein + NADH + H+ (R03815, EC 1.8.1.4). Catalysed by dihydrolipoyl dehydrogenase: SGUI_2549.
4. From the substrate of step 2: Glycine + Tetrahydrofolate => Ammonia + 5,10-Methylenetetrahydrofolate. Glycine + Tetrahydrofolate + NAD+ <=> 5,10-Methylenetetrahydrofolate + Ammonia + CO2 + NADH + H+ (R01221, EC 1.4.1.27). Catalysed by glycine cleavage system P protein (glycine dehydrogenase): SGUI_0386; dihydrolipoyl dehydrogenase: SGUI_2549; glycine cleavage system T protein (aminomethyltransferase): SGUI_0842; glycine cleavage system H protein: SGUI_0392.

## Serine biosynthesis, glycerate-3P => serine (module M00020, complete in this genome)
1. 3-Phospho-D-glycerate => 3-Phosphonooxypyruvate. 3-Phospho-D-glycerate + NAD+ <=> 3-Phosphonooxypyruvate + NADH + H+ (R01513, EC 1.1.1.95). Catalysed by D-3-phosphoglycerate dehydrogenase / 2-oxoglutarate reductase: SGUI_0033.
2. 3-Phosphonooxypyruvate => O-Phospho-L-serine. O-Phospho-L-serine + 2-Oxoglutarate <=> 3-Phosphonooxypyruvate + L-Glutamate (R04173, EC 2.6.1.52). Catalysed by phosphoserine aminotransferase: SGUI_0034.
3. O-Phospho-L-serine => L-Serine. O-Phospho-L-serine + H2O <=> L-Serine + Orthophosphate (R00582, EC 3.1.3.3). Catalysed by phosphoserine phosphatase: SGUI_3276.

## Cysteine biosynthesis, serine => cysteine (module M00021, complete in this genome)
1. L-Serine => O-Acetyl-L-serine. L-Serine + Acetyl-CoA <=> O-Acetyl-L-serine + CoA (R00586, EC 2.3.1.30). Catalysed by serine O-acetyltransferase: SGUI_2489.
2. O-Acetyl-L-serine + Hydrogen sulfide => L-Cysteine. O-Acetyl-L-serine + Hydrogen sulfide <=> L-Cysteine + Acetate (R00897, EC 2.5.1.47). Catalysed by cysteine synthase: SGUI_2488.

## Phosphate acetyltransferase-acetate kinase pathway, acetyl-CoA => acetate (module M00579, complete in this genome)
1. Acetyl-CoA <=> Acetyl phosphate. Acetyl-CoA + Orthophosphate <=> CoA + Acetyl phosphate (R00230, EC 2.3.1.8). Catalysed by phosphate acetyltransferase: SGUI_0468.
2. Acetyl phosphate <=> Acetate. ATP + Acetate <=> ADP + Acetyl phosphate (R00315, EC 2.7.2.1). Catalysed by acetate kinase: SGUI_0469.

## Reductive pentose phosphate cycle (Calvin cycle) (module M00165, partly present)
1. CO2 + D-Ribulose 1,5-bisphosphate => 3-Phospho-D-glycerate. Reaction R00024. No gene is listed for this step.
2. 3-Phospho-D-glycerate <=> 3-Phospho-D-glyceroyl phosphate. Reaction R01512 (SGUI_0249), as in step 7 of module M00001.
3. 3-Phospho-D-glyceroyl phosphate <=> D-Glyceraldehyde 3-phosphate. Reaction R01061 (SGUI_0248), as in step 6 of module M00001.
4. D-Glyceraldehyde 3-phosphate <=> Glycerone phosphate. Reaction R01015 (SGUI_0250), as in step 5 of module M00001.
5. D-Glyceraldehyde 3-phosphate + Glycerone phosphate <=> D-Fructose 1,6-bisphosphate. Reaction R01068 (SGUI_1539), as in step 4 of module M00001.
6. D-Fructose 1,6-bisphosphate => D-Fructose 6-phosphate. D-Fructose 1,6-bisphosphate + H2O <=> D-Fructose 6-phosphate + Orthophosphate (R00762, EC 3.1.3.11). Catalysed by fructose-1,6-bisphosphatase II: SGUI_2945.
7. D-Fructose 6-phosphate + D-Glyceraldehyde 3-phosphate <=> D-Erythrose 4-phosphate + D-Xylulose 5-phosphate. Reaction R01067 (SGUI_0257), as in step 8 of module M00004.
8. D-Erythrose 4-phosphate + Glycerone phosphate => Sedoheptulose 1,7-bisphosphate. Sedoheptulose 1,7-bisphosphate <=> Glycerone phosphate + D-Erythrose 4-phosphate (R01829, EC 4.1.2.13). Catalysed by fructose-bisphosphate aldolase, class II: SGUI_1539.
9. From the product of step 7: D-Erythrose 4-phosphate + D-Fructose 6-phosphate <=> Sedoheptulose 7-phosphate + D-Glyceraldehyde 3-phosphate. Reaction R08575 (SGUI_0256), as in step 7 of module M00004.
10. From the product of step 8: Sedoheptulose 1,7-bisphosphate => Sedoheptulose 7-phosphate. Reaction R01845. No gene is listed for this step.
11. Sedoheptulose 7-phosphate + D-Glyceraldehyde 3-phosphate <=> D-Ribose 5-phosphate + D-Xylulose 5-phosphate. Reaction R01641 (SGUI_0257), as in step 6 of module M00004.
12. D-Ribose 5-phosphate <=> D-Ribulose 5-phosphate. Reaction R01056 (SGUI_1120), as in step 5 of module M00004.
13. From the product of step 11: D-Xylulose 5-phosphate <=> D-Ribulose 5-phosphate. Reaction R01529 (SGUI_0209), as in step 4 of module M00004.
14. D-Ribulose 5-phosphate => D-Ribulose 1,5-bisphosphate. Reaction R01523. No gene is listed for this step.

## Reductive citrate cycle (Arnon-Buchanan cycle) (module M00173, partly present)
1. Acetyl-CoA <=> Pyruvate. 2 Reduced ferredoxin + Acetyl-CoA + CO2 + 2 H+ <=> 2 Oxidized ferredoxin + Pyruvate + CoA (R01196, EC 1.2.7.11). Catalysed by 2-oxoglutarate/2-oxoacid ferredoxin oxidoreductase subunit alpha: SGUI_2804; 2-oxoglutarate/2-oxoacid ferredoxin oxidoreductase subunit beta: SGUI_2803.
2. Pyruvate => Phosphoenolpyruvate. ATP + Pyruvate + Orthophosphate <=> AMP + Phosphoenolpyruvate + Diphosphate (R00206, EC 2.7.9.1). Catalysed by pyruvate, orthophosphate dikinase: SGUI_0996.
3. Phosphoenolpyruvate => Oxaloacetate. Orthophosphate + Oxaloacetate <=> H2O + Phosphoenolpyruvate + CO2 (R00345, EC 4.1.1.31). Catalysed by phosphoenolpyruvate carboxylase: SGUI_1077.
4. Oxaloacetate <=> (S)-Malate. Reaction R00342 (SGUI_3084), as in step 10 of module M00009.
5. (S)-Malate <=> Fumarate. Reaction R01082 (SGUI_0063), as in step 9 of module M00009.
6. Fumarate <=> Succinate. Reaction R02164 (SGUI_1366, SGUI_1365, SGUI_1367), as in step 8 of module M00009.
7. Succinate <=> Succinyl-CoA. Reaction R00405 (SGUI_3073, SGUI_3072), as in step 7 of module M00009.
8. Succinyl-CoA <=> 2-Oxoglutarate. Reaction R01197 (SGUI_2804, SGUI_2803), as in the alternative to steps 4-5 of module M00009.
9. 2-Oxoglutarate <=> Isocitrate. Reaction R00267 (SGUI_2978), as in step 3 of module M00009.
10. Isocitrate => cis-Aconitate. Reaction R01900 (SGUI_0584), as in step 2 of module M00009.
11. cis-Aconitate => Citrate. Reaction R01325 (SGUI_0584), as in step 2 of module M00009.
12. Citrate => (3S)-Citryl-CoA. Reaction R01322. No gene is listed for this step.
13. (3S)-Citryl-CoA => Oxaloacetate + Acetyl-CoA. Reaction R00354. No gene is listed for this step.

## Further reactions
Acetyl-CoA => Malonyl-CoA. ATP + Acetyl-CoA + HCO3- <=> ADP + Orthophosphate + Malonyl-CoA (R00742, EC 6.4.1.2). Catalysed by acetyl-CoA/propionyl-CoA/long-chain acyl-CoA carboxylase, biotin carboxylase, biotin carboxyl carrier protein: SGUI_3116.
3-Hydroxypropionyl-CoA => Propenoyl-CoA. 3-Hydroxypropionyl-CoA <=> Propenoyl-CoA + H2O (R03045, EC 4.2.1.17). Catalysed by 3-hydroxyacyl-CoA dehydrogenase / enoyl-CoA hydratase / 3-hydroxybutyryl-CoA epimerase: SGUI_0783.
Propanoyl-CoA => (S)-Methylmalonyl-CoA. ATP + Propanoyl-CoA + HCO3- <=> ADP + Orthophosphate + (S)-Methylmalonyl-CoA (R01859, EC 6.4.1.3). Catalysed by acetyl-CoA/propionyl-CoA/long-chain acyl-CoA carboxylase, biotin carboxylase, biotin carboxyl carrier protein: SGUI_3116; propionyl-CoA/long-chain acyl-CoA carboxylase carboxyl transferase subunit: SGUI_1050; acyl-CoA carboxylase epsilon subunit: SGUI_1051.
Crotonoyl-CoA <=> (S)-3-Hydroxybutanoyl-CoA. (S)-3-Hydroxybutanoyl-CoA <=> Crotonoyl-CoA + H2O (R03026, EC 4.2.1.150, 4.2.1.17). Catalysed by short-chain-enoyl-CoA hydratase: SGUI_2671; 3-hydroxyacyl-CoA dehydrogenase / enoyl-CoA hydratase / 3-hydroxybutyryl-CoA epimerase: SGUI_0783.
(S)-3-Hydroxybutanoyl-CoA <=> Acetoacetyl-CoA. (S)-3-Hydroxybutanoyl-CoA + NAD+ <=> Acetoacetyl-CoA + NADH + H+ (R01975, EC 1.1.1.35). Catalysed by 3-hydroxyacyl-CoA dehydrogenase / enoyl-CoA hydratase / 3-hydroxybutyryl-CoA epimerase: SGUI_0783.
Acetoacetyl-CoA <=> Acetyl-CoA. 2 Acetyl-CoA <=> CoA + Acetoacetyl-CoA (R00238, EC 2.3.1.9). Catalysed by acetyl-CoA C-acetyltransferase: SGUI_0346, SGUI_0784, SGUI_1232, SGUI_1322, SGUI_2851.
Hydrogen peroxide => Oxygen. 2 Hydrogen peroxide <=> Oxygen + 2 H2O (R00009, EC 1.11.1.6). Catalysed by catalase: SGUI_0143, SGUI_2007.
Glycine => L-Serine. 5,10-Methylenetetrahydrofolate + Glycine + H2O <=> Tetrahydrofolate + L-Serine (R00945, EC 2.1.2.1). Catalysed by glycine hydroxymethyltransferase: SGUI_1258.
(S)-Malate <=> Pyruvate. (S)-Malate + NAD+ <=> Pyruvate + CO2 + NADH + H+ (R00214, EC 1.1.1.38). Catalysed by malate dehydrogenase (oxaloacetate-decarboxylating): SGUI_2190, SGUI_3218.
Acetate => Acetyl-CoA. ATP + Acetate + CoA <=> AMP + Diphosphate + Acetyl-CoA (R00235, EC 6.2.1.1). Catalysed by acetyl-CoA synthetase: SGUI_2166, SGUI_2223.
Formate + Tetrahydrofolate => 10-Formyltetrahydrofolate. Tetrahydrofolate + Formate + ATP <=> ADP + Orthophosphate + 10-Formyltetrahydrofolate (R00943, EC 6.3.4.3). Catalysed by formate--tetrahydrofolate ligase: SGUI_2734.
10-Formyltetrahydrofolate => 5,10-Methenyltetrahydrofolate. 5,10-Methenyltetrahydrofolate + H2O <=> 10-Formyltetrahydrofolate + H+ (R01655, EC 3.5.4.9). Catalysed by methylenetetrahydrofolate dehydrogenase (NADP+) / methenyltetrahydrofolate cyclohydrolase: SGUI_3082.
5,10-Methenyltetrahydrofolate => 5,10-Methylenetetrahydrofolate. 5,10-Methylenetetrahydrofolate + NADP+ <=> 5,10-Methenyltetrahydrofolate + NADPH (R01220, EC 1.5.1.5). Catalysed by methylenetetrahydrofolate dehydrogenase (NADP+) / methenyltetrahydrofolate cyclohydrolase: SGUI_3082.
5,10-Methylenetetrahydrofolate => 5-Methyltetrahydrofolate. 5-Methyltetrahydrofolate + NAD+ <=> 5,10-Methylenetetrahydrofolate + NADH + H+ (R07168, EC 1.5.1.54). Catalysed by methylenetetrahydrofolate reductase (NADH): SGUI_2351.
Propanoyl-CoA => Propenoyl-CoA. Propanoyl-CoA + Oxygen <=> Propenoyl-CoA + Hydrogen peroxide (R12356, EC 1.3.3.6). Catalysed by acyl-CoA oxidase: SGUI_2849.
D-Ribose 5-phosphate <=> 5-Phospho-alpha-D-ribose 1-diphosphate. ATP + D-Ribose 5-phosphate <=> AMP + 5-Phospho-alpha-D-ribose 1-diphosphate (R01049, EC 2.7.6.1). Catalysed by ribose-phosphate pyrophosphokinase: SGUI_1343.
Pyruvate => Acetyl-CoA. Pyruvate + CoA + NAD+ <=> Acetyl-CoA + CO2 + NADH + H+ (R00209, EC 1.2.1.104). Catalysed by pyruvate dehydrogenase E1 component: SGUI_0119; dihydrolipoyl dehydrogenase: SGUI_2549; pyruvate dehydrogenase E2 component (dihydrolipoyllysine-residue acetyltransferase): SGUI_0845.
Butanoyl-CoA => Crotonoyl-CoA. Butanoyl-CoA + FAD <=> FADH2 + Crotonoyl-CoA (R01175, EC 1.3.3.6). Catalysed by acyl-CoA oxidase: SGUI_2849.
(S)-3-Hydroxybutanoyl-CoA <=> Acetoacetyl-CoA. (S)-3-Hydroxybutanoyl-CoA + NADP+ <=> Acetoacetyl-CoA + NADPH + H+ (R01976, EC 1.1.1.157). Catalysed by 3-hydroxybutyryl-CoA dehydrogenase: SGUI_1238, SGUI_1629.
2-Oxoglutarate => Succinyl-CoA. 2-Oxoglutarate + CoA + NAD+ <=> Succinyl-CoA + CO2 + NADH + H+ (R08549, EC 1.2.1.105). Catalysed by dihydrolipoyl dehydrogenase: SGUI_2549; multifunctional 2-oxoglutarate metabolism enzyme: SGUI_1274.
alpha-D-Glucose 6-phosphate <=> beta-D-Fructose 6-phosphate (R02740, EC 5.3.1.9). Catalysed by glucose-6-phosphate isomerase: SGUI_0255.
L-Serine => Ammonia + Pyruvate. L-Serine <=> Pyruvate + Ammonia (R00220, EC 4.3.1.19). Catalysed by threonine dehydratase: SGUI_2266.
Ammonia => Carbamoyl phosphate. ATP + Ammonia + HCO3- <=> ADP + Carbamoyl phosphate + H2O (R00150, EC 2.7.2.2). Catalysed by carbamate kinase: SGUI_2298.
Formate => CO2. Formate + NAD+ <=> H+ + CO2 + NADH (R00519, EC 1.17.1.9). Catalysed by formate dehydrogenase major subunit: SGUI_2239; formate dehydrogenase iron-sulfur subunit: SGUI_2238; formate dehydrogenase subunit delta: SGUI_2240; formate dehydrogenase subunit gamma: SGUI_2237.
D-Gluconic acid => 6-Phospho-D-gluconate. ATP + D-Gluconic acid <=> ADP + 6-Phospho-D-gluconate (R01737, EC 2.7.1.12). Catalysed by gluconokinase: SGUI_2531; gluconokinase: SGUI_2773.
Formaldehyde => Formate. Formaldehyde + NAD+ + H2O <=> Formate + NADH + H+ (R00604, EC 1.2.1.46). Catalysed by glutathione-independent formaldehyde dehydrogenase: SGUI_2069.

## Modules complete in this genome
Serine biosynthesis, glycerate-3P => serine (M00020)
Cysteine biosynthesis, serine => cysteine (M00021)
Citrate cycle, first carbon oxidation, oxaloacetate => 2-oxoglutarate (M00010)
Citrate cycle, second carbon oxidation, 2-oxoglutarate => oxaloacetate (M00011)
Glyoxylate cycle (M00012)
Glycolysis, core module involving three-carbon compounds (M00002)
Pentose phosphate pathway (Pentose phosphate cycle) (M00004)
PRPP biosynthesis, ribose-5P => PRPP (M00005)
Pentose phosphate pathway, oxidative phase, glucose-6P => ribulose-5P (M00006)
Glycolysis (Embden-Meyerhof pathway), glucose => pyruvate (M00001)
Pentose phosphate pathway, non-oxidative phase, fructose-6P => ribose-5P (M00007)
Citrate cycle (TCA cycle, Krebs cycle) (M00009)
Glycine cleavage system (M00621)
Phosphate acetyltransferase-acetate kinase pathway, acetyl-CoA => acetate (M00579)
CAM (Crassulacean acid metabolism), dark (M00168)
Pyruvate oxidation, pyruvate => acetyl-CoA (M00307)
Methylcitrate cycle (M00982)
